One subsystem of ModelinRefCondition_cgly_c (bgoli/cbmpy-dev), a genome-scale metabolic model of an organism or community that the file does not name: 3 reactions.
The model file names no subsystems; reactions are grouped by the subsystem or pathway that their identifiers have in BiGG, VMH, KEGG or MetaCyc, so a group may be only a fragment of its pathway.

1. acid phosphatase (FMN), EC 3.1.3.102, 3.1.3.2
   H2O + FMN => Phosphate + Riboflavin  (cytosol)

2. GTP cyclohydrolase II
   3 H2O + GTP => 2 H+ + Diphosphate + Formate + 2,5-Diamino-6-hydroxy-4-(5'-phosphoribosylamino)-pyrimidine  (cytosol)

3. diaminohydroxyphosphoribosylaminopyrimidine deaminase
   H+ + H2O + 2,5-Diamino-6-hydroxy-4-(5'-phosphoribosylamino)-pyrimidine => Ammonium + 5-Amino-6-(5'-phosphoribosylamino)uracil  (cytosol)

Subsystem: Riboflavin metabolism